One subsystem of AGORA2 Pseudomonas aeruginosa 39016, a genome-scale metabolic model of Pseudomonas aeruginosa 39016, version 2.01: 16 reactions and 5 genes.
Reactions are grouped by the subsystem they have in other AGORA2 strains.

reaction | equation | compartment | EC | gene rule | PMID
Dihydrouracil Dehydrogenase (NADP) (5,6-dihydro-fluorouracil) | 5,6-Dihydro-5-fluorouracil + NADP+ <-> 5-Fluorouracil + H+ + NADPH | cytoplasm | - | 798130.4.4675_36.peg | -
Glycerone Phosphate Phosphohydrolase (Fostamatinib), periplasmatic | O2 [periplasm] + R788 (Fostamatinib) [periplasm] -> CO2 [periplasm] + H+ [cytoplasm] + phosphate [cytoplasm] + R406 [periplasm] | several | - | - | -
Balsalazide Microbiota azo-reduction (NAD) | Balsalazide + 2 H+ + 2 NADH <-> 5-Aminosalicylic Acid (Mesalamine) + 4-Aminobenzoyl-Beta-Alanine + 2 NAD+ | cytoplasm | - | 798130.4.1795_3.peg | -
5-aminosalicylic acid acetylation | 5-Aminosalicylic Acid (Mesalamine) + Acetyl-CoA -> N-Acetyl-5-Aminosalicylic Acid + CoA | cytoplasm | - | 798130.4.3743_48.peg | -
Olsalazine Microbiota azo-reduction (NAD) | 2 H+ + 2 NADH + Olsalazine <-> 2 5-Aminosalicylic Acid (Mesalamine) + 2 NAD+ | cytoplasm | - | 798130.4.1795_3.peg | -
Sulfasalazine Microbiota azo-reduction (NAD) | 3 H+ + 2 NADH + Sulfasalazine <-> 5-Aminosalicylic Acid (Mesalamine) + 2 NAD+ + Sulfapyridine | cytoplasm | - | 798130.4.1795_3.peg | -
Chloramphenicol Microbiota nitroreduction | Chloramphenicol + H+ + NADPH <-> H2O + NADP+ + Nitrosochloramphenicol | cytoplasm | - | 798130.4.4167.peg | -
Cytochrome Cbb3 oxidase (Ubiquinol), periplasmatic | 4 H+ [cytoplasm] + 0.5 O2 [cytoplasm] + Ubiquinol-8 [cytoplasm] -> H2O [cytoplasm] + 4 H+ [periplasm] + Ubiquinone-8 [cytoplasm] | several | - | - | -
Clonazepam Microbiota nitroreduction | Clonazepam + 3 H+ + 3 NADPH <-> 7-Aminoclonazepam + 2 H2O + 3 NADP+ | cytoplasm | - | 798130.4.4167.peg | -
Cytosine Deaminase (5-Fluorocytosine) | 5-Fluorocytosine + H2O + H+ -> 5-Fluorouracil + Ammonium | cytoplasm | - | 798130.4.4672.peg | -
H+/K+ Gastric/Non-Gastric P-ATPase And ABC ATPase, periplasmatic | ATP [cytoplasm] + H2O [cytoplasm] + potassium [periplasm] -> ADP [cytoplasm] + H+ [periplasm] + potassium [cytoplasm] + phosphate [cytoplasm] | several | 3.6.3.10, 3.6.3.12 | - | -
5-aminosalicylic acid acetylation | Acetyl-CoA + Isoniazid <-> N-Acetylisoniazid + CoA | cytoplasm | - | 798130.4.3743_48.peg | -
Neoprontosil Microbiota azo-reduction (NAD) | 5 H+ + 5 NADH + Neoprontosil + 2 Ammonium <-> 4 H2O + 5 NAD+ + 3 Sulfanilamide | cytoplasm | - | 798130.4.1795_3.peg | -
Prontosil Microbiota azo-reduction (NAD) | 2 H+ + 2 NADH + Prontosil <-> 2 NAD+ + Sulfanilamide + 1,2,4-Triaminobenzene | cytoplasm | - | 798130.4.1795_3.peg | -
Nitrazepam Microbiota nitroreduction | 3 H+ + 3 NADPH + Nitrazepam, Benzalin, Neozepam <-> 7-Amino Nitrozepam + 2 H2O + 3 NADP+ | cytoplasm | - | 798130.4.4167.peg | -
NAD(P) transhydrogenase, periplasmatic | 2 H+ [periplasm] + NADH [cytoplasm] + NADP+ [cytoplasm] -> 2 H+ [cytoplasm] + NAD+ [cytoplasm] + NADPH [cytoplasm] | several | 1.6.1.1 | - | -

Subsystem: Drug metabolism